One subsystem of AGORA2 Cutibacterium acnes HL005PA1, a genome-scale metabolic model of Cutibacterium acnes HL005PA1, version 2.01: 4 reactions and 7 genes.

reaction | equation | compartment | EC | gene rule | PMID
Adenine Phosphoribosyltransferase | Adenine + 5-Phospho-alpha-D-ribose 1-diphosphate -> AMP + Diphosphate | cytosol | 2.4.2.7, 2.4.2.8 | HMPREF9594_RS02895 or WP_002516613.1 | -
Guanine Phosphoribosyltransferase | Guanine + 5-Phospho-alpha-D-ribose 1-diphosphate -> GMP + Diphosphate | cytosol | 2.4.2.22, 2.4.2.7, 2.4.2.8 | HMPREF9594_RS09630 or HMPREF9594_RS00345 | -
Hypoxanthine Phosphoribosyltransferase (Hypoxanthine) | Hypoxanthine + 5-Phospho-alpha-D-ribose 1-diphosphate -> IMP + Diphosphate | cytosol | 2.4.2.8 | HMPREF9594_RS09630 | -
uracil phosphoribosyltransferase | 5-Phospho-alpha-D-ribose 1-diphosphate + uracil -> Diphosphate + UMP | cytosol | 2.4.2.9 | HMPREF9594_RS02070 and (HMPREF9594_RS02070 or WP_002514629.1 or HMPREF9594_RS05610) | -

Subsystem: Nucleotide salvage pathway